Organism: Homo sapiens

Associated metabolites:
PC(DiMe(11,3)/DiMe(9,3)); PC(DiMe(11,3)/DiMe(9,5)); PC(DiMe(11,3)/LTE4); PC(DiMe(11,3)/MonoMe(11,3)); PC(DiMe(11,3)/MonoMe(11,5)); PC(DiMe(11,3)/MonoMe(13,5)); PC(DiMe(11,3)/MonoMe(9,5)); PC(DiMe(11,3)/PGD1); PC(DiMe(11,3)/PGD2); PC(DiMe(11,3)/PGE1); PC(DiMe(11,3)/PGE2); PC(DiMe(11,3)/PGF1alpha); PC(DiMe(11,3)/PGF2alpha); PC(DiMe(11,3)/PGJ2); PC(DiMe(11,3)/TXB2); PC(DiMe(11,5)/18:1(12Z)-2OH(9,10)); PC(DiMe(11,5)/18:1(12Z)-O(9S,10R)); PC(DiMe(11,5)/18:1(9Z)-O(12,13)); PC(DiMe(11,5)/18:2(10E,12Z)+=O(9)); PC(DiMe(11,5)/18:2(9Z,11E)+=O(13)); PC(DiMe(11,5)/18:3(10,12,15)-OH(9)); PC(DiMe(11,5)/18:3(9,11,15)-OH(13)); PC(DiMe(11,5)/20:3(5Z,11Z,14Z)-O(8,9)); PC(DiMe(11,5)/20:3(5Z,8Z,11Z)-O(14R,15S)); PC(DiMe(11,5)/20:3(5Z,8Z,14Z)-O(11S,12R)); PC(DiMe(11,5)/20:3(6,8,11)-OH(5)); PC(DiMe(11,5)/20:3(8Z,11Z,14Z)-2OH(5,6)); PC(DiMe(11,5)/20:3(8Z,11Z,14Z)-O(5,6)); PC(DiMe(11,5)/20:4(5E,8Z,12Z,14Z)-OH(11R)); PC(DiMe(11,5)/20:4(5Z,7E,11Z,14Z)-OH(9)); PC(DiMe(11,5)/20:4(5Z,8Z,10E,14Z)-OH(12S)); PC(DiMe(11,5)/20:4(5Z,8Z,11Z,13E)+=O(15)); PC(DiMe(11,5)/20:4(5Z,8Z,11Z,13E)-OH(15S)); PC(DiMe(11,5)/20:4(5Z,8Z,11Z,14Z)-OH(16R)); PC(DiMe(11,5)/20:4(5Z,8Z,11Z,14Z)-OH(17)); PC(DiMe(11,5)/20:4(5Z,8Z,11Z,14Z)-OH(18R)); PC(DiMe(11,5)/20:4(5Z,8Z,11Z,14Z)-OH(19S)); PC(DiMe(11,5)/20:4(5Z,8Z,11Z,14Z)-OH(20)); PC(DiMe(11,5)/20:4(6E,8Z,11Z,13E)-2OH(5S,15S)); PC(DiMe(11,5)/20:4(6E,8Z,11Z,14Z)+=O(5)); PC(DiMe(11,5)/20:4(6E,8Z,11Z,14Z)-OH(5S)); PC(DiMe(11,5)/20:4(6Z,8E,10E,14Z)-2OH(5S,12R)); PC(DiMe(11,5)/20:4(7E,9E,11Z,13E)-3OH(5S,6R,15S)); PC(DiMe(11,5)/20:4(8Z,11Z,14Z,17Z)-2OH(5S,6R)); PC(DiMe(11,5)/20:5(5Z,8Z,10E,14Z,17Z)-OH(12)); PC(DiMe(11,5)/20:5(5Z,8Z,11Z,14Z,16E)-OH(18)); PC(DiMe(11,5)/20:5(5Z,8Z,11Z,14Z,16E)-OH(18R)); PC(DiMe(11,5)/20:5(6E,8Z,11Z,14Z,17Z)-OH(5)); PC(DiMe(11,5)/20:5(7Z,9Z,11E,13E,17Z)-3OH(5,6,15)); PC(DiMe(11,5)/22:5(4Z,7Z,10Z,13Z,19Z)-O(16,17)); PC(DiMe(11,5)/22:6(4Z,7Z,10Z,12E,16Z,19Z)-OH(14)); PC(DiMe(11,5)/22:6(4Z,7Z,10Z,13E,15E,19Z)-OH(17)); PC(DiMe(11,5)/22:6(4Z,7Z,11E,13Z,15E,19Z)-2OH(10S,17)); PC(DiMe(11,5)/22:6(4Z,8Z,10Z,13Z,16Z,19Z)-OH(7)); PC(DiMe(11,5)/22:6(5Z,7Z,10Z,13Z,16Z,19Z)-OH(4)); PC(DiMe(11,5)/22:6(5Z,8E,10Z,13Z,15E,19Z)-2OH(7S, 17S)); PC(DiMe(11,5)/5-iso PGF2VI); PC(DiMe(11,5)/6 keto-PGF1alpha); PC(DiMe(11,5)/DiMe(11,3)); PC(DiMe(11,5)/DiMe(11,5)); PC(DiMe(11,5)/DiMe(13,5)); PC(DiMe(11,5)/DiMe(9,3)); PC(DiMe(11,5)/DiMe(9,5)); PC(DiMe(11,5)/LTE4); PC(DiMe(11,5)/MonoMe(11,3)); PC(DiMe(11,5)/MonoMe(11,5)); PC(DiMe(11,5)/MonoMe(13,5)); PC(DiMe(11,5)/MonoMe(9,5)); PC(DiMe(11,5)/PGD1); PC(DiMe(11,5)/PGD2); PC(DiMe(11,5)/PGE1); PC(DiMe(11,5)/PGE2); PC(DiMe(11,5)/PGF1alpha); PC(DiMe(11,5)/PGF2alpha); PC(DiMe(11,5)/PGJ2); PC(DiMe(11,5)/TXB2); PC(DiMe(13,5)/18:1(12Z)-2OH(9,10)); PC(DiMe(13,5)/18:1(12Z)-O(9S,10R)); PC(DiMe(13,5)/18:1(9Z)-O(12,13)); PC(DiMe(13,5)/18:2(10E,12Z)+=O(9)); PC(DiMe(13,5)/18:2(9Z,11E)+=O(13)); PC(DiMe(13,5)/18:3(10,12,15)-OH(9)); PC(DiMe(13,5)/18:3(9,11,15)-OH(13)); PC(DiMe(13,5)/20:3(5Z,11Z,14Z)-O(8,9)); PC(DiMe(13,5)/20:3(5Z,8Z,11Z)-O(14R,15S)); PC(DiMe(13,5)/20:3(5Z,8Z,14Z)-O(11S,12R)); PC(DiMe(13,5)/20:3(6,8,11)-OH(5)); PC(DiMe(13,5)/20:3(8Z,11Z,14Z)-2OH(5,6)); PC(DiMe(13,5)/20:3(8Z,11Z,14Z)-O(5,6)); PC(DiMe(13,5)/20:4(5E,8Z,12Z,14Z)-OH(11R)); PC(DiMe(13,5)/20:4(5Z,7E,11Z,14Z)-OH(9)); PC(DiMe(13,5)/20:4(5Z,8Z,10E,14Z)-OH(12S)); PC(DiMe(13,5)/20:4(5Z,8Z,11Z,13E)+=O(15)); PC(DiMe(13,5)/20:4(5Z,8Z,11Z,13E)-OH(15S)); PC(DiMe(13,5)/20:4(5Z,8Z,11Z,14Z)-OH(16R)); PC(DiMe(13,5)/20:4(5Z,8Z,11Z,14Z)-OH(17)); PC(DiMe(13,5)/20:4(5Z,8Z,11Z,14Z)-OH(18R)); PC(DiMe(13,5)/20:4(5Z,8Z,11Z,14Z)-OH(19S)); PC(DiMe(13,5)/20:4(5Z,8Z,11Z,14Z)-OH(20)); PC(DiMe(13,5)/20:4(6E,8Z,11Z,13E)-2OH(5S,15S)); PC(DiMe(13,5)/20:4(6E,8Z,11Z,14Z)+=O(5)); PC(DiMe(13,5)/20:4(6E,8Z,11Z,14Z)-OH(5S)); PC(DiMe(13,5)/20:4(6Z,8E,10E,14Z)-2OH(5S,12R)); PC(DiMe(13,5)/20:4(7E,9E,11Z,13E)-3OH(5S,6R,15S)); PC(DiMe(13,5)/20:4(8Z,11Z,14Z,17Z)-2OH(5S,6R)); PC(DiMe(13,5)/20:5(5Z,8Z,10E,14Z,17Z)-OH(12)); PC(DiMe(13,5)/20:5(5Z,8Z,11Z,14Z,16E)-OH(18)); PC(DiMe(13,5)/20:5(5Z,8Z,11Z,14Z,16E)-OH(18R)); PC(DiMe(13,5)/20:5(6E,8Z,11Z,14Z,17Z)-OH(5)); PC(DiMe(13,5)/20:5(7Z,9Z,11E,13E,17Z)-3OH(5,6,15)); PC(DiMe(13,5)/22:5(4Z,7Z,10Z,13Z,19Z)-O(16,17)); PC(DiMe(13,5)/22:6(4Z,7Z,10Z,12E,16Z,19Z)-OH(14)); PC(DiMe(13,5)/22:6(4Z,7Z,10Z,13E,15E,19Z)-OH(17)); PC(DiMe(13,5)/22:6(4Z,7Z,11E,13Z,15E,19Z)-2OH(10S,17)); PC(DiMe(13,5)/22:6(4Z,8Z,10Z,13Z,16Z,19Z)-OH(7)); PC(DiMe(13,5)/22:6(5Z,7Z,10Z,13Z,16Z,19Z)-OH(4)); PC(DiMe(13,5)/22:6(5Z,8E,10Z,13Z,15E,19Z)-2OH(7S, 17S)); PC(DiMe(13,5)/5-iso PGF2VI); PC(DiMe(13,5)/6 keto-PGF1alpha); PC(DiMe(13,5)/DiMe(11,3)); PC(DiMe(13,5)/DiMe(11,5)); PC(DiMe(13,5)/DiMe(13,5)); PC(DiMe(13,5)/DiMe(9,3)); PC(DiMe(13,5)/DiMe(9,5)); PC(DiMe(13,5)/LTE4); PC(DiMe(13,5)/MonoMe(11,3)); PC(DiMe(13,5)/MonoMe(11,5)); PC(DiMe(13,5)/MonoMe(13,5)); PC(DiMe(13,5)/MonoMe(9,5)); PC(DiMe(13,5)/PGD1); PC(DiMe(13,5)/PGD2); PC(DiMe(13,5)/PGE1); PC(DiMe(13,5)/PGE2); PC(DiMe(13,5)/PGF1alpha); PC(DiMe(13,5)/PGF2alpha); PC(DiMe(13,5)/PGJ2); PC(DiMe(13,5)/TXB2); PC(DiMe(9,3)/18:1(12Z)-2OH(9,10)); PC(DiMe(9,3)/18:1(12Z)-O(9S,10R)); PC(DiMe(9,3)/18:1(9Z)-O(12,13)); PC(DiMe(9,3)/18:2(10E,12Z)+=O(9)); PC(DiMe(9,3)/18:2(9Z,11E)+=O(13)); PC(DiMe(9,3)/18:3(10,12,15)-OH(9)); PC(DiMe(9,3)/18:3(9,11,15)-OH(13)); PC(DiMe(9,3)/20:3(5Z,11Z,14Z)-O(8,9)); PC(DiMe(9,3)/20:3(5Z,8Z,11Z)-O(14R,15S)); PC(DiMe(9,3)/20:3(5Z,8Z,14Z)-O(11S,12R)); PC(DiMe(9,3)/20:3(6,8,11)-OH(5)); PC(DiMe(9,3)/20:3(8Z,11Z,14Z)-2OH(5,6)); PC(DiMe(9,3)/20:3(8Z,11Z,14Z)-O(5,6)); PC(DiMe(9,3)/20:4(5E,8Z,12Z,14Z)-OH(11R)); PC(DiMe(9,3)/20:4(5Z,7E,11Z,14Z)-OH(9)); PC(DiMe(9,3)/20:4(5Z,8Z,10E,14Z)-OH(12S)); PC(DiMe(9,3)/20:4(5Z,8Z,11Z,13E)+=O(15)); PC(DiMe(9,3)/20:4(5Z,8Z,11Z,13E)-OH(15S)); PC(DiMe(9,3)/20:4(5Z,8Z,11Z,14Z)-OH(16R)); PC(DiMe(9,3)/20:4(5Z,8Z,11Z,14Z)-OH(17)); PC(DiMe(9,3)/20:4(5Z,8Z,11Z,14Z)-OH(18R)); PC(DiMe(9,3)/20:4(5Z,8Z,11Z,14Z)-OH(19S)); PC(DiMe(9,3)/20:4(5Z,8Z,11Z,14Z)-OH(20)); PC(DiMe(9,3)/20:4(6E,8Z,11Z,13E)-2OH(5S,15S)); PC(DiMe(9,3)/20:4(6E,8Z,11Z,14Z)+=O(5)); PC(DiMe(9,3)/20:4(6E,8Z,11Z,14Z)-OH(5S)); PC(DiMe(9,3)/20:4(6Z,8E,10E,14Z)-2OH(5S,12R)); PC(DiMe(9,3)/20:4(7E,9E,11Z,13E)-3OH(5S,6R,15S)); PC(DiMe(9,3)/20:4(8Z,11Z,14Z,17Z)-2OH(5S,6R)); PC(DiMe(9,3)/20:5(5Z,8Z,10E,14Z,17Z)-OH(12)); PC(DiMe(9,3)/20:5(5Z,8Z,11Z,14Z,16E)-OH(18)); PC(DiMe(9,3)/20:5(5Z,8Z,11Z,14Z,16E)-OH(18R)); PC(DiMe(9,3)/20:5(6E,8Z,11Z,14Z,17Z)-OH(5)); PC(DiMe(9,3)/20:5(7Z,9Z,11E,13E,17Z)-3OH(5,6,15)); PC(DiMe(9,3)/22:5(4Z,7Z,10Z,13Z,19Z)-O(16,17)); PC(DiMe(9,3)/22:6(4Z,7Z,10Z,12E,16Z,19Z)-OH(14)); PC(DiMe(9,3)/22:6(4Z,7Z,10Z,13E,15E,19Z)-OH(17)); PC(DiMe(9,3)/22:6(4Z,7Z,11E,13Z,15E,19Z)-2OH(10S,17)); PC(DiMe(9,3)/22:6(4Z,8Z,10Z,13Z,16Z,19Z)-OH(7)); PC(DiMe(9,3)/22:6(5Z,7Z,10Z,13Z,16Z,19Z)-OH(4)); PC(DiMe(9,3)/22:6(5Z,8E,10Z,13Z,15E,19Z)-2OH(7S, 17S)); PC(DiMe(9,3)/5-iso PGF2VI); PC(DiMe(9,3)/6 keto-PGF1alpha); PC(DiMe(9,3)/DiMe(11,3)); PC(DiMe(9,3)/DiMe(11,5)); PC(DiMe(9,3)/DiMe(13,5)); PC(DiMe(9,3)/DiMe(9,3)); PC(DiMe(9,3)/DiMe(9,5)); PC(DiMe(9,3)/LTE4); PC(DiMe(9,3)/MonoMe(11,3)); PC(DiMe(9,3)/MonoMe(11,5)); PC(DiMe(9,3)/MonoMe(13,5)); PC(DiMe(9,3)/MonoMe(9,5)); PC(DiMe(9,3)/PGD1); PC(DiMe(9,3)/PGD2); PC(DiMe(9,3)/PGE1); PC(DiMe(9,3)/PGE2); PC(DiMe(9,3)/PGF1alpha); PC(DiMe(9,3)/PGF2alpha); PC(DiMe(9,3)/PGJ2); PC(DiMe(9,3)/TXB2); PC(DiMe(9,5)/18:1(12Z)-2OH(9,10)); PC(DiMe(9,5)/18:1(12Z)-O(9S,10R)); PC(DiMe(9,5)/18:1(9Z)-O(12,13)); PC(DiMe(9,5)/18:2(10E,12Z)+=O(9)); PC(DiMe(9,5)/18:2(9Z,11E)+=O(13)); PC(DiMe(9,5)/18:3(10,12,15)-OH(9)); PC(DiMe(9,5)/18:3(9,11,15)-OH(13)); PC(DiMe(9,5)/20:3(5Z,11Z,14Z)-O(8,9)); PC(DiMe(9,5)/20:3(5Z,8Z,11Z)-O(14R,15S)); PC(DiMe(9,5)/20:3(5Z,8Z,14Z)-O(11S,12R)); PC(DiMe(9,5)/20:3(6,8,11)-OH(5)); PC(DiMe(9,5)/20:3(8Z,11Z,14Z)-2OH(5,6)); PC(DiMe(9,5)/20:3(8Z,11Z,14Z)-O(5,6)); PC(DiMe(9,5)/20:4(5E,8Z,12Z,14Z)-OH(11R)); PC(DiMe(9,5)/20:4(5Z,7E,11Z,14Z)-OH(9)); PC(DiMe(9,5)/20:4(5Z,8Z,10E,14Z)-OH(12S)); PC(DiMe(9,5)/20:4(5Z,8Z,11Z,13E)+=O(15)); PC(DiMe(9,5)/20:4(5Z,8Z,11Z,13E)-OH(15S)); PC(DiMe(9,5)/20:4(5Z,8Z,11Z,14Z)-OH(16R)); PC(DiMe(9,5)/20:4(5Z,8Z,11Z,14Z)-OH(17)); PC(DiMe(9,5)/20:4(5Z,8Z,11Z,14Z)-OH(18R)); PC(DiMe(9,5)/20:4(5Z,8Z,11Z,14Z)-OH(19S)); PC(DiMe(9,5)/20:4(5Z,8Z,11Z,14Z)-OH(20)); PC(DiMe(9,5)/20:4(6E,8Z,11Z,13E)-2OH(5S,15S)); PC(DiMe(9,5)/20:4(6E,8Z,11Z,14Z)+=O(5)); PC(DiMe(9,5)/20:4(6E,8Z,11Z,14Z)-OH(5S)); PC(DiMe(9,5)/20:4(6Z,8E,10E,14Z)-2OH(5S,12R)); PC(DiMe(9,5)/20:4(7E,9E,11Z,13E)-3OH(5S,6R,15S)); PC(DiMe(9,5)/20:4(8Z,11Z,14Z,17Z)-2OH(5S,6R)); PC(DiMe(9,5)/20:5(5Z,8Z,10E,14Z,17Z)-OH(12)); PC(DiMe(9,5)/20:5(5Z,8Z,11Z,14Z,16E)-OH(18)); PC(DiMe(9,5)/20:5(5Z,8Z,11Z,14Z,16E)-OH(18R)); PC(DiMe(9,5)/20:5(6E,8Z,11Z,14Z,17Z)-OH(5)); PC(DiMe(9,5)/20:5(7Z,9Z,11E,13E,17Z)-3OH(5,6,15)); PC(DiMe(9,5)/22:5(4Z,7Z,10Z,13Z,19Z)-O(16,17)); PC(DiMe(9,5)/22:6(4Z,7Z,10Z,12E,16Z,19Z)-OH(14)); PC(DiMe(9,5)/22:6(4Z,7Z,10Z,13E,15E,19Z)-OH(17)); PC(DiMe(9,5)/22:6(4Z,7Z,11E,13Z,15E,19Z)-2OH(10S,17)); PC(DiMe(9,5)/22:6(4Z,8Z,10Z,13Z,16Z,19Z)-OH(7)); PC(DiMe(9,5)/22:6(5Z,7Z,10Z,13Z,16Z,19Z)-OH(4)); PC(DiMe(9,5)/22:6(5Z,8E,10Z,13Z,15E,19Z)-2OH(7S, 17S)); PC(DiMe(9,5)/5-iso PGF2VI); PC(DiMe(9,5)/6 keto-PGF1alpha); PC(DiMe(9,5)/DiMe(11,3)); PC(DiMe(9,5)/DiMe(11,5)); PC(DiMe(9,5)/DiMe(13,5)); PC(DiMe(9,5)/DiMe(9,3)); PC(DiMe(9,5)/DiMe(9,5)); PC(DiMe(9,5)/LTE4); PC(DiMe(9,5)/MonoMe(11,3)); PC(DiMe(9,5)/MonoMe(11,5)); PC(DiMe(9,5)/MonoMe(13,5)); PC(DiMe(9,5)/MonoMe(9,5)); PC(DiMe(9,5)/PGD1); PC(DiMe(9,5)/PGD2); PC(DiMe(9,5)/PGE1); PC(DiMe(9,5)/PGE2); PC(DiMe(9,5)/PGF1alpha); PC(DiMe(9,5)/PGF2alpha); PC(DiMe(9,5)/PGJ2); PC(DiMe(9,5)/TXB2); PC(LTE4/14:0); PC(LTE4/14:1(9Z)); PC(LTE4/15:0); PC(LTE4/16:0); PC(LTE4/16:1(9Z)); PC(LTE4/17:0); PC(LTE4/18:0); PC(LTE4/18:1(11Z)); PC(LTE4/18:1(9Z)); PC(LTE4/18:2(9Z,12Z)); PC(LTE4/18:3(6Z,9Z,12Z)); PC(LTE4/18:3(9Z,12Z,15Z)); PC(LTE4/18:4(6Z,9Z,12Z,15Z)); PC(LTE4/20:0); PC(LTE4/20:1(11Z)); PC(LTE4/20:2(11Z,14Z)); PC(LTE4/20:3(5Z,8Z,11Z)); PC(LTE4/20:3(8Z,11Z,14Z)); PC(LTE4/20:4(5Z,8Z,11Z,14Z)); PC(LTE4/20:4(8Z,11Z,14Z,17Z)); PC(LTE4/20:5(5Z,8Z,11Z,14Z,17Z)); PC(LTE4/22:0); PC(LTE4/22:1(13Z)); PC(LTE4/22:2(13Z,16Z)); PC(LTE4/22:3(10Z,13Z,16Z)); PC(LTE4/22:4(7Z,10Z,13Z,16Z)); PC(LTE4/22:5(4Z,7Z,10Z,13Z,16Z)); PC(LTE4/22:5(7Z,10Z,13Z,16Z,19Z)); PC(LTE4/22:6(4Z,7Z,10Z,13Z,16Z,19Z)); PC(LTE4/24:0); PC(LTE4/24:1(15Z)); PC(LTE4/2:0); PC(LTE4/DiMe(11,3)); PC(LTE4/DiMe(11,5)); PC(LTE4/DiMe(13,5)); PC(LTE4/DiMe(9,3)); PC(LTE4/DiMe(9,5)); PC(LTE4/P-16:0); PC(LTE4/P-18:0); PC(LTE4/P-18:1(11Z)); PC(LTE4/P-18:1(9Z)); PC(MonoMe(11,3)/DiMe(11,3)); PC(MonoMe(11,3)/DiMe(11,5)); PC(MonoMe(11,3)/DiMe(13,5)); PC(MonoMe(11,3)/DiMe(9,3)); PC(MonoMe(11,3)/DiMe(9,5)); PC(MonoMe(11,3)/MonoMe(11,3)); PC(MonoMe(11,3)/MonoMe(11,5)); PC(MonoMe(11,3)/MonoMe(13,5)); PC(MonoMe(11,3)/MonoMe(9,5)); PC(MonoMe(11,5)/DiMe(11,3)); PC(MonoMe(11,5)/DiMe(11,5)); PC(MonoMe(11,5)/DiMe(13,5)); PC(MonoMe(11,5)/DiMe(9,3)); PC(MonoMe(11,5)/DiMe(9,5)); PC(MonoMe(11,5)/MonoMe(11,3)); PC(MonoMe(11,5)/MonoMe(11,5)); PC(MonoMe(11,5)/MonoMe(13,5)); PC(MonoMe(11,5)/MonoMe(9,5)); PC(MonoMe(13,5)/DiMe(11,3)); PC(MonoMe(13,5)/DiMe(11,5)); PC(MonoMe(13,5)/DiMe(13,5)); PC(MonoMe(13,5)/DiMe(9,3)); PC(MonoMe(13,5)/DiMe(9,5)); PC(MonoMe(13,5)/MonoMe(11,3)); PC(MonoMe(13,5)/MonoMe(11,5)); PC(MonoMe(13,5)/MonoMe(13,5)); PC(MonoMe(13,5)/MonoMe(9,5)); PC(MonoMe(9,5)/DiMe(11,3)); PC(MonoMe(9,5)/DiMe(11,5)); PC(MonoMe(9,5)/DiMe(13,5)); PC(MonoMe(9,5)/DiMe(9,3)); PC(MonoMe(9,5)/DiMe(9,5)); PC(MonoMe(9,5)/MonoMe(11,3)); PC(MonoMe(9,5)/MonoMe(11,5)); PC(MonoMe(9,5)/MonoMe(13,5)); PC(MonoMe(9,5)/MonoMe(9,5)); PC(O-14:0/16:0); PC(O-14:0/16:1(9Z)); PC(O-16:0/14:1(9Z)); PC(O-16:0/16:1(9Z)); PC(O-16:0/18:0); PC(O-16:0/20:0); PC(O-16:0/20:3(8Z,11Z,14Z)); PC(O-16:0/20:4(8Z,11Z,14Z,17Z)); PC(O-16:0/20:5(5Z,8Z,11Z,14Z,17Z)); PC(O-16:0/22:0); PC(O-16:0/22:6(4Z,7Z,10Z,13Z,16Z,19Z)); PC(O-16:1(9Z)/14:1(9Z)); PC(O-16:1(9Z)/16:1(9Z)); PC(O-16:1(9Z)/18:0); PC(O-16:1(9Z)/18:2(9Z,12Z)); PC(O-16:1(9Z)/20:0); PC(O-16:1(9Z)/20:4(8Z,11Z,14Z,17Z)); PC(O-16:1(9Z)/22:0); PC(O-18:0/18:0); PC(O-18:0/18:2(9Z,12Z)); PC(O-18:0/20:0); PC(O-18:0/20:4(8Z,11Z,14Z,17Z)); PC(O-18:0/22:0); PC(O-18:0/22:6(4Z,7Z,10Z,13Z,16Z,19Z)); PC(O-18:0/24:0); PC(O-18:1(11Z)/16:0); PC(O-18:1(11Z)/18:2(9Z,12Z)); PC(O-18:1(9Z)/16:0); PC(O-18:1(9Z)/18:0); PC(O-18:1(9Z)/18:1(11Z)); PC(O-18:1(9Z)/18:2(9Z,12Z)); PC(O-18:1(9Z)/20:0); PC(O-18:1(9Z)/20:1(11Z)); PC(O-18:1(9Z)/20:4(8Z,11Z,14Z,17Z)); PC(O-18:1(9Z)/22:0); PC(O-18:1(9Z)/24:0); PC(O-18:2(9Z,12Z)/18:2(9Z,12Z)); PC(O-18:2(9Z,12Z)/20:0); PC(O-18:2(9Z,12Z)/22:0); PC(O-18:2(9Z,12Z)/24:0); PC(O-20:0/18:3(6Z,9Z,12Z)); PC(O-20:0/18:3(9Z,12Z,15Z)); PC(O-20:0/20:0); PC(O-20:0/20:4(8Z,11Z,14Z,17Z)); PC(O-20:0/22:0); PC(O-20:1(11Z)/20:4(8Z,11Z,14Z,17Z)); PC(O-22:0/18:3(6Z,9Z,12Z)); PC(O-22:0/18:3(9Z,12Z,15Z)); PC(O-22:0/20:1(11Z)); PC(O-22:0/20:4(8Z,11Z,14Z,17Z)); PC(O-22:0/22:3(10Z,13Z,16Z)); PC(O-22:0/22:6(4Z,7Z,10Z,13Z,16Z,19Z)); PC(O-22:1(13Z)/20:4(8Z,11Z,14Z,17Z)); PC(O-22:1(13Z)/22:2(13Z,16Z)); PC(O-22:1(13Z)/22:3(10Z,13Z,16Z)); PC(O-22:2(13Z,16Z)/20:2(11Z,14Z)); PC(O-22:2(13Z,16Z)/22:2(13Z,16Z)); PC(O-22:2(13Z,16Z)/22:3(10Z,13Z,16Z)); PC(O-22:3(10Z,13Z,16Z)/22:3(10Z,13Z,16Z)); PC(O-24:0/18:3(6Z,9Z,12Z)); PC(O-24:0/18:3(9Z,12Z,15Z)); PC(O-24:0/20:4(8Z,11Z,14Z,17Z)); PC(P-16:0/18:1(12Z)-2OH(9,10)); PC(P-16:0/18:1(12Z)-O(9S,10R)); PC(P-16:0/18:1(9Z)-O(12,13)); PC(P-16:0/18:2(10E,12Z)+=O(9)); PC(P-16:0/18:2(9Z,11E)+=O(13)); PC(P-16:0/18:3(10,12,15)-OH(9)); PC(P-16:0/18:3(9,11,15)-OH(13)); PC(P-16:0/20:3(5Z,11Z,14Z)-O(8,9)); PC(P-16:0/20:3(5Z,8Z,11Z)-O(14R,15S)); PC(P-16:0/20:3(5Z,8Z,14Z)-O(11S,12R)); PC(P-16:0/20:3(6,8,11)-OH(5)); PC(P-16:0/20:3(8Z,11Z,14Z)-2OH(5,6)); PC(P-16:0/20:3(8Z,11Z,14Z)-O(5,6)); PC(P-16:0/20:4(5E,8Z,12Z,14Z)-OH(11R)); PC(P-16:0/20:4(5Z,7E,11Z,14Z)-OH(9)); PC(P-16:0/20:4(5Z,8Z,10E,14Z)-OH(12S)); PC(P-16:0/20:4(5Z,8Z,11Z,13E)+=O(15)); PC(P-16:0/20:4(5Z,8Z,11Z,13E)-OH(15S)); PC(P-16:0/20:4(5Z,8Z,11Z,14Z)-OH(16R)); PC(P-16:0/20:4(5Z,8Z,11Z,14Z)-OH(17)); PC(P-16:0/20:4(5Z,8Z,11Z,14Z)-OH(18R)); PC(P-16:0/20:4(5Z,8Z,11Z,14Z)-OH(19S)); PC(P-16:0/20:4(5Z,8Z,11Z,14Z)-OH(20)); PC(P-16:0/20:4(6E,8Z,11Z,13E)-2OH(5S,15S)); PC(P-16:0/20:4(6E,8Z,11Z,14Z)+=O(5)); PC(P-16:0/20:4(6E,8Z,11Z,14Z)-OH(5S)); PC(P-16:0/20:4(6Z,8E,10E,14Z)-2OH(5S,12R)); PC(P-16:0/20:4(7E,9E,11Z,13E)-3OH(5S,6R,15S)); PC(P-16:0/20:4(8Z,11Z,14Z,17Z)-2OH(5S,6R)); PC(P-16:0/20:5(5Z,8Z,10E,14Z,17Z)-OH(12)); PC(P-16:0/20:5(5Z,8Z,11Z,14Z,16E)-OH(18)); PC(P-16:0/20:5(5Z,8Z,11Z,14Z,16E)-OH(18R)); PC(P-16:0/20:5(6E,8Z,11Z,14Z,17Z)-OH(5)); PC(P-16:0/20:5(7Z,9Z,11E,13E,17Z)-3OH(5,6,15)); PC(P-16:0/22:5(4Z,7Z,10Z,13Z,19Z)-O(16,17)); PC(P-16:0/22:6(4Z,7Z,10Z,12E,16Z,19Z)-OH(14)); PC(P-16:0/22:6(4Z,7Z,10Z,13E,15E,19Z)-OH(17)); PC(P-16:0/22:6(4Z,7Z,11E,13Z,15E,19Z)-2OH(10S,17)); PC(P-16:0/22:6(4Z,8Z,10Z,13Z,16Z,19Z)-OH(7)); PC(P-16:0/22:6(5Z,7Z,10Z,13Z,16Z,19Z)-OH(4)); PC(P-16:0/22:6(5Z,8E,10Z,13Z,15E,19Z)-2OH(7S, 17S)); PC(P-16:0/5-iso PGF2VI); PC(P-16:0/6 keto-PGF1alpha); PC(P-16:0/LTE4); PC(P-16:0/P-16:0); PC(P-16:0/P-18:1(11Z)); PC(P-16:0/P-18:1(9Z)); PC(P-16:0/PGD1); PC(P-16:0/PGD2); PC(P-16:0/PGE1); PC(P-16:0/PGE2); PC(P-16:0/PGF1alpha); PC(P-16:0/PGF2alpha); PC(P-16:0/PGJ2); PC(P-16:0/TXB2); PC(P-18:0/18:1(12Z)-2OH(9,10)); PC(P-18:0/18:1(12Z)-O(9S,10R)); PC(P-18:0/18:1(9Z)-O(12,13)); PC(P-18:0/18:2(10E,12Z)+=O(9)); PC(P-18:0/18:2(9Z,11E)+=O(13)); PC(P-18:0/18:3(10,12,15)-OH(9)); PC(P-18:0/18:3(9,11,15)-OH(13)); PC(P-18:0/20:3(5Z,11Z,14Z)-O(8,9)); PC(P-18:0/20:3(5Z,8Z,11Z)-O(14R,15S)); PC(P-18:0/20:3(5Z,8Z,14Z)-O(11S,12R)); PC(P-18:0/20:3(6,8,11)-OH(5)); PC(P-18:0/20:3(8Z,11Z,14Z)-2OH(5,6)); PC(P-18:0/20:3(8Z,11Z,14Z)-O(5,6)); PC(P-18:0/20:4(5E,8Z,12Z,14Z)-OH(11R)); PC(P-18:0/20:4(5Z,7E,11Z,14Z)-OH(9)); PC(P-18:0/20:4(5Z,8Z,10E,14Z)-OH(12S)); PC(P-18:0/20:4(5Z,8Z,11Z,13E)+=O(15)); PC(P-18:0/20:4(5Z,8Z,11Z,13E)-OH(15S)); PC(P-18:0/20:4(5Z,8Z,11Z,14Z)-OH(16R)); PC(P-18:0/20:4(5Z,8Z,11Z,14Z)-OH(17)); PC(P-18:0/20:4(5Z,8Z,11Z,14Z)-OH(18R)); PC(P-18:0/20:4(5Z,8Z,11Z,14Z)-OH(19S)); PC(P-18:0/20:4(5Z,8Z,11Z,14Z)-OH(20)); PC(P-18:0/20:4(6E,8Z,11Z,13E)-2OH(5S,15S)); PC(P-18:0/20:4(6E,8Z,11Z,14Z)+=O(5)); PC(P-18:0/20:4(6E,8Z,11Z,14Z)-OH(5S)); PC(P-18:0/20:4(6Z,8E,10E,14Z)-2OH(5S,12R)); PC(P-18:0/20:4(7E,9E,11Z,13E)-3OH(5S,6R,15S)); PC(P-18:0/20:4(8Z,11Z,14Z,17Z)-2OH(5S,6R)); PC(P-18:0/20:5(5Z,8Z,10E,14Z,17Z)-OH(12)); PC(P-18:0/20:5(5Z,8Z,11Z,14Z,16E)-OH(18)); PC(P-18:0/20:5(5Z,8Z,11Z,14Z,16E)-OH(18R)); PC(P-18:0/20:5(6E,8Z,11Z,14Z,17Z)-OH(5)); PC(P-18:0/20:5(7Z,9Z,11E,13E,17Z)-3OH(5,6,15)); PC(P-18:0/22:5(4Z,7Z,10Z,13Z,19Z)-O(16,17)); PC(P-18:0/22:6(4Z,7Z,10Z,12E,16Z,19Z)-OH(14)); PC(P-18:0/22:6(4Z,7Z,10Z,13E,15E,19Z)-OH(17)); PC(P-18:0/22:6(4Z,7Z,11E,13Z,15E,19Z)-2OH(10S,17)); PC(P-18:0/22:6(4Z,8Z,10Z,13Z,16Z,19Z)-OH(7)); PC(P-18:0/22:6(5Z,7Z,10Z,13Z,16Z,19Z)-OH(4)); PC(P-18:0/22:6(5Z,8E,10Z,13Z,15E,19Z)-2OH(7S, 17S)); PC(P-18:0/5-iso PGF2VI); PC(P-18:0/6 keto-PGF1alpha); PC(P-18:0/LTE4); PC(P-18:0/P-18:1(11Z)); PC(P-18:0/P-18:1(9Z)); PC(P-18:0/PGD1); PC(P-18:0/PGD2); PC(P-18:0/PGE1); PC(P-18:0/PGE2); PC(P-18:0/PGF1alpha); PC(P-18:0/PGF2alpha); PC(P-18:0/PGJ2); PC(P-18:0/TXB2); PC(P-18:1(11Z)/18:1(12Z)-2OH(9,10)); PC(P-18:1(11Z)/18:1(12Z)-O(9S,10R)); PC(P-18:1(11Z)/18:1(9Z)-O(12,13)); PC(P-18:1(11Z)/18:2(10E,12Z)+=O(9)); PC(P-18:1(11Z)/18:2(9Z,11E)+=O(13)); PC(P-18:1(11Z)/18:3(10,12,15)-OH(9)); PC(P-18:1(11Z)/18:3(9,11,15)-OH(13)); PC(P-18:1(11Z)/20:3(5Z,11Z,14Z)-O(8,9)); PC(P-18:1(11Z)/20:3(5Z,8Z,11Z)-O(14R,15S)); PC(P-18:1(11Z)/20:3(5Z,8Z,14Z)-O(11S,12R)); PC(P-18:1(11Z)/20:3(6,8,11)-OH(5)); PC(P-18:1(11Z)/20:3(8Z,11Z,14Z)-2OH(5,6)); PC(P-18:1(11Z)/20:3(8Z,11Z,14Z)-O(5,6)); PC(P-18:1(11Z)/20:4(5E,8Z,12Z,14Z)-OH(11R)); PC(P-18:1(11Z)/20:4(5Z,7E,11Z,14Z)-OH(9)); PC(P-18:1(11Z)/20:4(5Z,8Z,10E,14Z)-OH(12S)); PC(P-18:1(11Z)/20:4(5Z,8Z,11Z,13E)+=O(15)); PC(P-18:1(11Z)/20:4(5Z,8Z,11Z,13E)-OH(15S)); PC(P-18:1(11Z)/20:4(5Z,8Z,11Z,14Z)-OH(16R)); PC(P-18:1(11Z)/20:4(5Z,8Z,11Z,14Z)-OH(17)); PC(P-18:1(11Z)/20:4(5Z,8Z,11Z,14Z)-OH(18R)); PC(P-18:1(11Z)/20:4(5Z,8Z,11Z,14Z)-OH(19S)); PC(P-18:1(11Z)/20:4(5Z,8Z,11Z,14Z)-OH(20)); PC(P-18:1(11Z)/20:4(6E,8Z,11Z,13E)-2OH(5S,15S)); PC(P-18:1(11Z)/20:4(6E,8Z,11Z,14Z)+=O(5)); PC(P-18:1(11Z)/20:4(6E,8Z,11Z,14Z)-OH(5S)); PC(P-18:1(11Z)/20:4(6Z,8E,10E,14Z)-2OH(5S,12R)); PC(P-18:1(11Z)/20:4(7E,9E,11Z,13E)-3OH(5S,6R,15S)); PC(P-18:1(11Z)/20:4(8Z,11Z,14Z,17Z)-2OH(5S,6R)); PC(P-18:1(11Z)/20:5(5Z,8Z,10E,14Z,17Z)-OH(12)); PC(P-18:1(11Z)/20:5(5Z,8Z,11Z,14Z,16E)-OH(18)); PC(P-18:1(11Z)/20:5(5Z,8Z,11Z,14Z,16E)-OH(18R)); PC(P-18:1(11Z)/20:5(6E,8Z,11Z,14Z,17Z)-OH(5)); PC(P-18:1(11Z)/20:5(7Z,9Z,11E,13E,17Z)-3OH(5,6,15)); PC(P-18:1(11Z)/22:5(4Z,7Z,10Z,13Z,19Z)-O(16,17)); PC(P-18:1(11Z)/22:6(4Z,7Z,10Z,12E,16Z,19Z)-OH(14)); PC(P-18:1(11Z)/22:6(4Z,7Z,10Z,13E,15E,19Z)-OH(17)); PC(P-18:1(11Z)/22:6(4Z,7Z,11E,13Z,15E,19Z)-2OH(10S,17)); PC(P-18:1(11Z)/22:6(4Z,8Z,10Z,13Z,16Z,19Z)-OH(7)); PC(P-18:1(11Z)/22:6(5Z,7Z,10Z,13Z,16Z,19Z)-OH(4)); PC(P-18:1(11Z)/22:6(5Z,8E,10Z,13Z,15E,19Z)-2OH(7S, 17S)); PC(P-18:1(11Z)/5-iso PGF2VI); PC(P-18:1(11Z)/6 keto-PGF1alpha); PC(P-18:1(11Z)/LTE4); PC(P-18:1(11Z)/P-16:0); PC(P-18:1(11Z)/P-18:0); PC(P-18:1(11Z)/P-18:1(11Z)); PC(P-18:1(11Z)/P-18:1(9Z)); PC(P-18:1(11Z)/PGD1); PC(P-18:1(11Z)/PGD2); PC(P-18:1(11Z)/PGE1); PC(P-18:1(11Z)/PGE2); PC(P-18:1(11Z)/PGF1alpha); PC(P-18:1(11Z)/PGF2alpha); PC(P-18:1(11Z)/PGJ2); PC(P-18:1(11Z)/TXB2); PC(P-18:1(9Z)/18:1(12Z)-2OH(9,10)); PC(P-18:1(9Z)/18:1(12Z)-O(9S,10R)); PC(P-18:1(9Z)/18:1(9Z)-O(12,13)); PC(P-18:1(9Z)/18:2(10E,12Z)+=O(9)); PC(P-18:1(9Z)/18:2(9Z,11E)+=O(13)); PC(P-18:1(9Z)/18:3(10,12,15)-OH(9)); PC(P-18:1(9Z)/18:3(9,11,15)-OH(13)); PC(P-18:1(9Z)/20:3(5Z,11Z,14Z)-O(8,9)); PC(P-18:1(9Z)/20:3(5Z,8Z,11Z)-O(14R,15S)); PC(P-18:1(9Z)/20:3(5Z,8Z,14Z)-O(11S,12R)); PC(P-18:1(9Z)/20:3(6,8,11)-OH(5)); PC(P-18:1(9Z)/20:3(8Z,11Z,14Z)-2OH(5,6)); PC(P-18:1(9Z)/20:3(8Z,11Z,14Z)-O(5,6)); PC(P-18:1(9Z)/20:4(5E,8Z,12Z,14Z)-OH(11R)); PC(P-18:1(9Z)/20:4(5Z,7E,11Z,14Z)-OH(9)); PC(P-18:1(9Z)/20:4(5Z,8Z,10E,14Z)-OH(12S)); PC(P-18:1(9Z)/20:4(5Z,8Z,11Z,13E)+=O(15)); PC(P-18:1(9Z)/20:4(5Z,8Z,11Z,13E)-OH(15S)); PC(P-18:1(9Z)/20:4(5Z,8Z,11Z,14Z)-OH(16R)); PC(P-18:1(9Z)/20:4(5Z,8Z,11Z,14Z)-OH(17)); PC(P-18:1(9Z)/20:4(5Z,8Z,11Z,14Z)-OH(18R)); PC(P-18:1(9Z)/20:4(5Z,8Z,11Z,14Z)-OH(19S)); PC(P-18:1(9Z)/20:4(5Z,8Z,11Z,14Z)-OH(20)); PC(P-18:1(9Z)/20:4(6E,8Z,11Z,13E)-2OH(5S,15S)); PC(P-18:1(9Z)/20:4(6E,8Z,11Z,14Z)+=O(5)); PC(P-18:1(9Z)/20:4(6E,8Z,11Z,14Z)-OH(5S)); PC(P-18:1(9Z)/20:4(6Z,8E,10E,14Z)-2OH(5S,12R)); PC(P-18:1(9Z)/20:4(7E,9E,11Z,13E)-3OH(5S,6R,15S)); PC(P-18:1(9Z)/20:4(8Z,11Z,14Z,17Z)-2OH(5S,6R)); PC(P-18:1(9Z)/20:5(5Z,8Z,10E,14Z,17Z)-OH(12)); PC(P-18:1(9Z)/20:5(5Z,8Z,11Z,14Z,16E)-OH(18)); PC(P-18:1(9Z)/20:5(5Z,8Z,11Z,14Z,16E)-OH(18R)); PC(P-18:1(9Z)/20:5(6E,8Z,11Z,14Z,17Z)-OH(5)); PC(P-18:1(9Z)/20:5(7Z,9Z,11E,13E,17Z)-3OH(5,6,15)); PC(P-18:1(9Z)/22:5(4Z,7Z,10Z,13Z,19Z)-O(16,17)); PC(P-18:1(9Z)/22:6(4Z,7Z,10Z,12E,16Z,19Z)-OH(14)); PC(P-18:1(9Z)/22:6(4Z,7Z,10Z,13E,15E,19Z)-OH(17)); PC(P-18:1(9Z)/22:6(4Z,7Z,11E,13Z,15E,19Z)-2OH(10S,17)); PC(P-18:1(9Z)/22:6(4Z,8Z,10Z,13Z,16Z,19Z)-OH(7)); PC(P-18:1(9Z)/22:6(5Z,7Z,10Z,13Z,16Z,19Z)-OH(4)); PC(P-18:1(9Z)/22:6(5Z,8E,10Z,13Z,15E,19Z)-2OH(7S, 17S)); PC(P-18:1(9Z)/5-iso PGF2VI); PC(P-18:1(9Z)/6 keto-PGF1alpha); PC(P-18:1(9Z)/LTE4); PC(P-18:1(9Z)/P-16:0); PC(P-18:1(9Z)/P-18:0); PC(P-18:1(9Z)/P-18:1(11Z)); PC(P-18:1(9Z)/P-18:1(9Z)); PC(P-18:1(9Z)/PGD1); PC(P-18:1(9Z)/PGD2); PC(P-18:1(9Z)/PGE1); PC(P-18:1(9Z)/PGE2); PC(P-18:1(9Z)/PGF1alpha); PC(P-18:1(9Z)/PGF2alpha); PC(P-18:1(9Z)/PGJ2); PC(P-18:1(9Z)/TXB2); PC(PGD1/14:0); PC(PGD1/14:1(9Z)); PC(PGD1/16:0); PC(PGD1/16:1(9Z)); PC(PGD1/17:0); PC(PGD1/18:0); PC(PGD1/18:1(11Z)); PC(PGD1/18:1(9Z)); PC(PGD1/18:2(9Z,12Z)); PC(PGD1/18:3(6Z,9Z,12Z)); PC(PGD1/18:3(9Z,12Z,15Z)); PC(PGD1/18:4(6Z,9Z,12Z,15Z)); PC(PGD1/20:0); PC(PGD1/20:1(11Z)); PC(PGD1/20:2(11Z,14Z)); PC(PGD1/20:3(5Z,8Z,11Z)); PC(PGD1/20:3(8Z,11Z,14Z)); PC(PGD1/20:4(5Z,8Z,11Z,14Z)); PC(PGD1/20:4(8Z,11Z,14Z,17Z)); PC(PGD1/20:5(5Z,8Z,11Z,14Z,17Z)); PC(PGD1/22:0); PC(PGD1/22:1(13Z)); PC(PGD1/22:2(13Z,16Z)); PC(PGD1/22:3(10Z,13Z,16Z)); PC(PGD1/22:4(7Z,10Z,13Z,16Z)); PC(PGD1/22:5(4Z,7Z,10Z,13Z,16Z)); PC(PGD1/22:5(7Z,10Z,13Z,16Z,19Z)); PC(PGD1/22:6(4Z,7Z,10Z,13Z,16Z,19Z)); PC(PGD1/24:0); PC(PGD1/24:1(15Z)); PC(PGD1/2:0); PC(PGD1/DiMe(11,3)); PC(PGD1/DiMe(11,5)); PC(PGD1/DiMe(13,5)); PC(PGD1/DiMe(9,3)); PC(PGD1/DiMe(9,5)); PC(PGD1/P-16:0); PC(PGD1/P-18:0); PC(PGD1/P-18:1(11Z)); PC(PGD1/P-18:1(9Z)); PC(PGD2/14:0); PC(PGD2/14:1(9Z)); PC(PGD2/15:0); PC(PGD2/16:0); PC(PGD2/16:1(9Z)); PC(PGD2/17:0); PC(PGD2/18:0); PC(PGD2/18:1(11Z)); PC(PGD2/18:1(9Z)); PC(PGD2/18:2(9Z,12Z)); PC(PGD2/18:3(6Z,9Z,12Z)); PC(PGD2/18:3(9Z,12Z,15Z)); PC(PGD2/18:4(6Z,9Z,12Z,15Z)); PC(PGD2/20:0); PC(PGD2/20:1(11Z)); PC(PGD2/20:2(11Z,14Z)); PC(PGD2/20:3(5Z,8Z,11Z)); PC(PGD2/20:3(8Z,11Z,14Z)); PC(PGD2/20:4(5Z,8Z,11Z,14Z)); PC(PGD2/20:4(8Z,11Z,14Z,17Z)); PC(PGD2/20:5(5Z,8Z,11Z,14Z,17Z)); PC(PGD2/22:0); PC(PGD2/22:1(13Z)); PC(PGD2/22:2(13Z,16Z)); PC(PGD2/22:3(10Z,13Z,16Z)); PC(PGD2/22:4(7Z,10Z,13Z,16Z)); PC(PGD2/22:5(4Z,7Z,10Z,13Z,16Z)); PC(PGD2/22:5(7Z,10Z,13Z,16Z,19Z)); PC(PGD2/22:6(4Z,7Z,10Z,13Z,16Z,19Z)); PC(PGD2/24:0); PC(PGD2/24:1(15Z)); PC(PGD2/2:0); PC(PGD2/DiMe(11,3)); PC(PGD2/DiMe(11,5)); PC(PGD2/DiMe(13,5)); PC(PGD2/DiMe(9,3)); PC(PGD2/DiMe(9,5)); PC(PGD2/P-16:0); PC(PGD2/P-18:0); PC(PGD2/P-18:1(11Z)); PC(PGD2/P-18:1(9Z)); PC(PGE1/14:0); PC(PGE1/14:1(9Z)); PC(PGE1/15:0); PC(PGE1/16:0); PC(PGE1/16:1(9Z)); PC(PGE1/17:0); PC(PGE1/18:0); PC(PGE1/18:1(11Z)); PC(PGE1/18:1(9Z)); PC(PGE1/18:2(9Z,12Z)); PC(PGE1/18:3(6Z,9Z,12Z)); PC(PGE1/18:3(9Z,12Z,15Z)); PC(PGE1/18:4(6Z,9Z,12Z,15Z)); PC(PGE1/20:0); PC(PGE1/20:1(11Z)); PC(PGE1/20:2(11Z,14Z)); PC(PGE1/20:3(5Z,8Z,11Z)); PC(PGE1/20:3(8Z,11Z,14Z)); PC(PGE1/20:4(5Z,8Z,11Z,14Z)); PC(PGE1/20:4(8Z,11Z,14Z,17Z))

Protein: Multidrug resistance protein 3 (gene ABCB4, UniProt P21439, HMDBP01901, locus 7q21.1); also called ATP-binding cassette sub-family B member 4, P-glycoprotein 3 (part 9 of 10)